Carbohydrate Metabolism in an organism or community that the file does not name
Subsystem of SRR9205563.asm1 (Gibbons-Lab/2021_microbiome_course_data), a genome-scale metabolic model of an organism or community that the file does not name. It holds 8 reactions and 5 genes.
The model file names no subsystems; reactions are grouped by the subsystem or pathway that their identifiers have in BiGG, VMH, KEGG or MetaCyc, so a group may be only a fragment of its pathway.

- Acetate + ATP -> Acetyl adenylate + Diphosphate in the cytosol. Acetate CoA ligase AMP-forming, encoded by k141_18_76.
- Acetyl adenylate + Coenzyme A <-> Acetyl-CoA + AMP in the cytosol. Acetyl adenylate CoA ligase AMP-forming, encoded by k141_18_76.
- D-Glucose <-> Beta-D-Glucose in the cytosol. Alpha-D-Glucose 1-epimerase, no gene assigned.
- ATP + Beta-D-Glucose -> ADP + Beta D glucose 6 phosphate + H+ in the cytosol. ATP D-glucose 6-phosphotransferase, encoded by k141_68_56.
- ATP + D-Gluconate -> 6-Phospho-D-gluconate + ADP + H+ in the cytosol. Gluconokinase, encoded by k141_57_36.
- Alpha D-glucose <-> D-Glucose in the cytosol. Aldose 1-epimerase (EC 5.1.3.3), encoded by k141_82_27. MetaNetX MNXR137960.
- ATP + D-Glucose -> ADP + D-Glucose 6-phosphate + H+ in the cytosol. Hexokinase (D-glucose:ATP), encoded by k141_68_56.
- ATP + D-Ribose -> ADP + Alpha-D-Ribose 5-phosphate + H+ in the cytosol. Ribokinase reversible, encoded by k141_97_44.

Genes: k141_18_76, k141_68_56, k141_57_36, k141_82_27, k141_97_44